One subsystem of Caulobacter_AP07_pacbio.gbk_genome_proteins_newids (pranjan77/syncom_tests), a genome-scale metabolic model of an organism or community that the file does not name: 5 reactions and 5 genes.
The model file names no subsystems; reactions are grouped by the subsystem or pathway that their identifiers have in BiGG, VMH, KEGG or MetaCyc, so a group may be only a fragment of its pathway.

reaction | equation | compartment | EC | gene rule | PMID
Glycerol 3 phosphate dehydrogenase  NAD | Dihydroxyacetone phosphate + H+ + NADH <-> Glycerol 3-phosphate + NAD+ | cytosol | 1.1.1.8, 1.1.1.94 | Caulobacter_AP07_pacbio_PROKKA_03006 or Caulobacter_AP07_pacbio_PROKKA_03685 | -
Phosphatidylglycerol synthase (n-C16:0) | CDP-1,2-dihexadecanoylglycerol + Glycerol 3-phosphate -> CMP + H+ + Phosphatidylglycerophosphate (dihexadecanoyl, n-C16:0) | cytosol | 2.7.8.5 | Caulobacter_AP07_pacbio_PROKKA_04590 | -
Phosphatidylglycerol phosphate phosphatase (n-C16:0) | H2O + Phosphatidylglycerophosphate (dihexadecanoyl, n-C16:0) -> Phosphatidylglycerol (dihexadecanoyl, n-C16:0) + Phosphate | cytosol | 3.1.3.27 | Caulobacter_AP07_pacbio_PROKKA_03294 or Caulobacter_AP07_pacbio_PROKKA_03549 | -
Cardiolipin synthase (n-C16:0) | 2 Phosphatidylglycerol (dihexadecanoyl, n-C16:0) <-> Cardiolipin (tetrahexadecanoyl, n-C16:0) + Glycerol | cytosol | - | - | -
CLS | CDP-1,2-dihexadecanoylglycerol + Phosphatidylglycerol (dihexadecanoyl, n-C16:0) <-> Cardiolipin (tetrahexadecanoyl, n-C16:0) + CMP + H+ | cytosol | - | - | -

Genes: Caulobacter_AP07_pacbio_PROKKA_03006, Caulobacter_AP07_pacbio_PROKKA_03685, Caulobacter_AP07_pacbio_PROKKA_03294, Caulobacter_AP07_pacbio_PROKKA_03549, Caulobacter_AP07_pacbio_PROKKA_04590

Subsystem: Glycerophospholipid metabolism